Lactobacillus reuteri strain 107k (Tjmoutinho/Lactobacillus): Primary bile acid biosynthesis
Organism: Limosilactobacillus reuteri
8 reactions and 4 genes.
The model file names no subsystems; reactions are grouped by the subsystem or pathway that their identifiers have in BiGG, VMH, KEGG or MetaCyc, so a group may be only a fragment of its pathway.

reaction | equation | compartment | EC | gene rule | PMID
rxn02796_c: chenodeoxycholoyltaurine amidohydrolase | H2O + Taurochenodeoxycholate <-> Taurine + Chenodiol | cytosol | 3.5.1.24, 3.5.1.74 | 1598_._330_._peg_._1027 or 1598_._330_._peg_._1905 | -
rxn02015_c: Taurocholate amidohydrolase | H2O + Taurocholate <-> Taurine + Cholate | cytosol | 3.5.1.24 | 1598_._330_._peg_._1027 or 1598_._330_._peg_._1905 | -
rxn04068_c: Glycocholate amidohydrolase | H2O + Glycocholate <-> Glycine + Cholate | cytosol | 3.5.1.24 | 1598_._330_._peg_._1027 or 1598_._330_._peg_._1905 | -
rxn02795_c: Glycochenodeoxycholate amidohydrolase | H2O + Glycochenodeoxycholate <-> Glycine + Chenodiol | cytosol | 3.5.1.24 | 1598_._330_._peg_._1027 or 1598_._330_._peg_._1905 | -
rxn02639_c: 3alpha,7alpha,12alpha-trihydroxy-5beta-cholanoyl-CoA:propanoyl-CoA C-acyltransferase | Propionyl-CoA + Choloyl-CoA <-> CoA + 3alpha,7alpha,12alpha-Trihydroxy-5beta-24-oxocholestanoyl-CoA | cytosol | 2.3.1.176 | 1598_._330_._peg_._1203 | -
rxn03289_c: 3alpha,7alpha,12alpha,24-tetrahydroxy-5beta-cholestanoyl-CoA:NAD+ oxidoreductase | NAD + 3alpha,7alpha,12alpha,24-Tetrahydroxy-5beta-cholestanoyl-CoA <-> NADH + H+ + 3alpha,7alpha,12alpha-Trihydroxy-5beta-24-oxocholestanoyl-CoA | cytosol | 1.1.1.35 | 1598_._330_._peg_._230 | -
rxn03287_c: 3alpha,7alpha,24-trihydroxy-5beta-cholestanoyl-CoA:NAD+ oxidoreductase | NAD + 3alpha,7alpha,24-Trihydroxy-5beta-cholestanoyl-CoA <-> NADH + H+ + 3alpha,7alpha-Dihydroxy-5beta-24-oxocholestanoyl-CoA | cytosol | 1.1.1.35 | 1598_._330_._peg_._230 | -
rxn14138_c: Propanoyl-CoA:acetyl-CoA C-acyltransferase | Propionyl-CoA + Chenodeoxycholoyl-CoA <-> CoA + 3alpha,7alpha-Dihydroxy-5beta-24-oxocholestanoyl-CoA | cytosol | 2.3.1.176 | 1598_._330_._peg_._1203 | -